1196169.3 (emmamglass/PATHGENN): Transport
Organism: Listeria monocytogenes serotype 1/2a str. 10-0933
33 reactions.
The model file names no subsystems; reactions are grouped by the subsystem or pathway that their identifiers have in BiGG, VMH, KEGG or MetaCyc, so a group may be only a fragment of its pathway.

1. L-methionine transport via diffusion (extracellular to periplasm) (rxn08920_c)
   L-Methionine [extracellular] → L-Methionine [cytosol]

2. L-Leucine Transport In Via Sodium Symport (rxn05240_c)
   L-Leucine [extracellular] + Na+ [extracellular] → Na+ [cytosol] + L-Leucine [cytosol]

3. phosphate transport via diffusion (extracellular to periplasm) (rxn09121_c)
   Phosphate [extracellular] → Phosphate [cytosol]

4. - (rxn32502_c)
   L-Proline [extracellular] + L-Glutamate [extracellular] → L-Glutamate [cytosol] + L-Proline [cytosol]

5. Vitamin B6 Transport (Plasma Membrane) (rxn13097_c)
   Pyridoxol [extracellular] → Pyridoxol [cytosol]

6. L-histidine transport via diffusion (extracellular to periplasm) (rxn08721_c)
   L-Histidine [extracellular] → L-Histidine [cytosol]

7. tryptophan uptake (rxn05222_c)
   L-Tryptophan [extracellular] → L-Tryptophan [cytosol]

8. Folate Transport (Plasma Membrane) (rxn29888_c)
   Folate [extracellular] → Folate [cytosol]

9. TRANS-RXN0-240.cp (rxn29122_c)
   BIOT [extracellular] → BIOT [cytosol]

10. Trans-Rxnbwi-115362.Ce.Maizeexp.Val_Val (rxn05245_c)
   L-Valine [extracellular] → L-Valine [cytosol]

11. magnesium transport in/out via permease (no H+) (rxn05616_c), EC 1.A.35.-.-
   Mg [extracellular] → Mg [cytosol]

12. chloride (Cl-1) transport via diffusion (extracellular to periplasm) (rxn08234_c)
   Cl- [extracellular] → Cl- [cytosol]

13. calcium (Ca+2) transport via diffusion (extracellular to periplasm) (rxn08186_c)
   Ca2+ [extracellular] → Ca2+ [cytosol]

14. L-cysteine transport via diffusion (extracellular to periplasm) (rxn08284_c)
   L-Cysteine [extracellular] → L-Cysteine [cytosol]

15. L-tyrosine transport via diffusion (extracellular to periplasm) (rxn09339_c)
   L-Tyrosine [extracellular] → L-Tyrosine [cytosol]

16. cobalt (Co+2) transport via diffusion (extracellular to periplasm) (rxn08241_c)
   Co2+ [extracellular] → Co2+ [cytosol]

17. manganese transport in via permease (no H+) (rxn08947_c)
   Mn2+ [extracellular] → Mn2+ [cytosol]

18. L-arginine transport via diffusion (extracellular to periplasm) (rxn08155_c)
   L-Arginine [extracellular] → L-Arginine [cytosol]

19. Nicotinamide Transport (rxn10867_c)
   Nicotinamide [extracellular] → Nicotinamide [cytosol]

20. L-isoleucine transport via diffusion (extracellular to periplasm) (rxn08747_c)
   L-Isoleucine [extracellular] → L-Isoleucine [cytosol]

21. Riboflavin permease (rxn05224_c)
   Riboflavin [extracellular] → Riboflavin [cytosol]

22. Hypoxanthine transport via diffusion (extracellular to periplasm) (rxn08737_c)
   HYXN [extracellular] → HYXN [cytosol]

23. L-leucine transport via diffusion (extracellular to periplasm) (rxn08786_c)
   L-Leucine [extracellular] → L-Leucine [cytosol]

24. L-lysine transport via diffusion (extracellular to periplasm) (rxn08856_c)
   L-Lysine [extracellular] → L-Lysine [cytosol]

25. Potassium uptake (rxn05206_c), EC 1.A.1.-.-
   K+ [extracellular] → K+ [cytosol]

26. Trans-Rxnavi-26433.Ce.Brachyexp.2-Deoxyribose_2-Deoxyribose (rxn29369_c)
   Thyminose [extracellular] → Thyminose [cytosol]

27. Trans-Rxnbwi-115362.Ce.Maizeexp.Asn_Asn (rxn05220_c)
   L-Asparagine [extracellular] → L-Asparagine [cytosol]

28. L-glutamine transport via diffusion (extracellular to periplasm) (rxn08625_c)
   L-Glutamine [extracellular] → L-Glutamine [cytosol]

29. glucose transport via diffusion (extracellular to periplasm) (rxn08617_c)
   D-Glucose [extracellular] → D-Glucose [cytosol]

30. L-serine transport via diffusion (extracellular to periplasm) (rxn09248_c)
   L-Serine [extracellular] → L-Serine [cytosol]

31. L-threonine transport via diffusion (extracellular to periplasm) (rxn09307_c)
   L-Threonine [extracellular] → L-Threonine [cytosol]

32. L-phenylalanine transport via diffusion (extracellular to periplasm) (rxn09118_c)
   L-Phenylalanine [extracellular] → L-Phenylalanine [cytosol]

33. Trans-Rxnbwi-115362.Ce.Maizeexp.Gly_Gly (rxn05218_c)
   Glycine [extracellular] → Glycine [cytosol]